One subsystem of 357244.4 (emmamglass/PATHGENN), a genome-scale metabolic model of Orientia tsutsugamushi str. Boryong: 27 reactions and 17 genes.
The model file names no subsystems; reactions are grouped by the subsystem or pathway that their identifiers have in BiGG, VMH, KEGG or MetaCyc, so a group may be only a fragment of its pathway.
Gene identifiers with a prefix, such as ots:OTBS_1862, appear to be sequence matches in KEGG and can belong to other species.

1. ATP:UDP phosphotransferase, EC 2.7.4.6
   ATP + UDP <=> UTP + ADP  (cytosol)
   Genes: ots:OTBS_1862

2. CTP synthase, EC 6.3.4.2
   H2O + ATP + L-Glutamine + UTP => ADP + Phosphate + L-Glutamate + CTP + 2 H+  (cytosol)
   Genes: hhm:BN341_18130

3. ATP:CDP phosphotransferase, EC 2.7.4.6
   ATP + CDP <=> ADP + CTP  (cytosol)
   Genes: ots:OTBS_1862

4. CTP aminohydrolase, EC 3.5.4.13
   H2O + CTP + H+ <=> NH3 + UTP  (cytosol)
   Genes: ots:OTBS_2156

5. Utp:Ammonia Ligase (Adp-Forming), EC 6.3.4.2
   ATP + NH3 + UTP => ADP + Phosphate + CTP + 2 H+  (cytosol)
   Genes: hhm:BN341_18130

6. Atp:2'-Deoxy-5-Hydroxymethylcytidine-5'-Diphosphate Phosphotransferase, EC 2.7.4.6
   2'-Deoxy-5-hydroxymethylcytidine-5'-diphosphate + ATP <=> 2'-Deoxy-5-hydroxymethylcytidine-5'-triphosphate + ADP  (cytosol)
   Genes: ots:OTBS_1862

7. CARBPSYN-RXN, EC 6.3.5.5
   H2CO3 + H2O + 2 ATP + L-Glutamine => Carbamoylphosphate + 2 ADP + Phosphate + L-Glutamate + 2 H+  (cytosol)
   Genes: haxi:HAALTHF_04080n

8. 5'-Nucleotidase (Dcmp), EC 3.1.3.-, 3.1.3.5
   dCMP + H2O => Deoxycytidine + Phosphate  (cytosol)
   Genes: hip:CGSHiEE_04680

9. Rxnqt-4150, EC 3.1.3.5
   H2O + UMP => Uridine + Phosphate  (cytosol)
   Genes: hip:CGSHiEE_04680

10. Cytidine-5'-Monophosphate Phosphohydrolase, EC 3.1.3.5, 3.1.3.91
   H2O + CMP => Cytidine + Phosphate  (cytosol)
   Genes: hip:CGSHiEE_04680

11. Ump Kinase, EC 2.7.4.14, 2.7.4.22, 2.7.4.4
   ATP + H+ + UMP <=> ADP + UDP  (cytosol)
   Genes: ots:OTBS_0696

12. 5,6-Dihydrouracil:NAD+ oxidoreductase, EC 1.3.1.1
   Hydrouracil + NAD <=> Uracil + NADH + H+  (cytosol)
   Genes: cpor:BED41_04860

13. 5,6-Dihydrothymine:NAD+ oxidoreductase, EC 1.3.1.1
   Dihydrothymine + NAD <=> Thymine + NADH + H+  (cytosol)
   Genes: cpor:BED41_04860

14. 5,10-Methylenetetrahydrofolate,Nadph:Dump C-Methyltransferase, EC 2.1.1.148
   dUMP + FADH2 + 5-10-Methylenetetrahydrofolate <=> FAD + dTMP + Tetrahydrofolate  (cytosol)
   Genes: ots:OTBS_0340

15. Thymidylate Kinase, EC 2.7.4.12, 2.7.4.13, 2.7.4.9
   ATP + H+ + dTMP <=> dTDP + ADP  (cytosol)
   Genes: ots:OTBS_1018

16. Dtdp Phosphotransferase, EC 2.7.4.6
   ATP + dTDP <=> TTP + ADP  (cytosol)
   Genes: ots:OTBS_1862

17. 5'-nucleotidase (dTMP), EC 3.1.3.35, 3.1.3.5
   H2O + dTMP => Thymidine + Phosphate  (cytosol)
   Genes: hip:CGSHiEE_04680

18. 2'-Deoxyuridine 5'-diphosphate:oxidized-thioredoxin, EC 1.17.4.1
   UDP + trdrd <=> dUDP + trdox + H2O  (cytosol)
   Genes: ots:OTBS_0026 or ots:OTBS_0027

19. ATP:dUMP phosphotransferase, EC 2.7.4.4, 2.7.4.9
   ATP + H+ + dUMP <=> ADP + dUDP  (cytosol)
   Genes: ots:OTBS_1018

20. Dudp Phosphotransferase, EC 2.7.4.6
   ATP + dUDP <=> ADP + dUTP  (cytosol)
   Genes: ots:OTBS_1862

21. Dutp Pyrophosphatase, EC 3.6.1.19, 3.6.1.23
   dUTP + H2O => PPi + 2 H+ + dUMP  (cytosol)
   Genes: cst:CLOST_0588 or ots:OTBS_0580

22. 5'-Nucleotidase (Dump), EC 3.1.3.5
   H2O + dUMP => Deoxyuridine + Phosphate  (cytosol)
   Genes: hip:CGSHiEE_04680

23. ATP:deoxyuridine 5'-phosphotransferase, EC 2.7.1.21
   ATP + Deoxyuridine <=> ADP + H+ + dUMP  (cytosol)

24. Dctp Deaminase, EC 3.5.4.13
   H2O + H+ + dCTP <=> NH3 + dUTP  (cytosol)
   Genes: ots:OTBS_2156

25. 2'-Deoxycytidine diphosphate:oxidized-thioredoxin 2'-oxidoreductase, EC 1.17.4.1
   CDP + trdrd <=> dCDP + H2O + trdox  (cytosol)
   Genes: ots:OTBS_0026 or ots:OTBS_0027

26. Dcdp Phosphotransferase, EC 2.7.4.6
   ATP + dCDP <=> dCTP + ADP  (cytosol)
   Genes: ots:OTBS_1862

27. Thioredoxin Reductase (Nadph), EC 1.6.4.5, 1.8.1.9
   NADPH + H+ + trdox <=> NADP + trdrd  (cytosol)
   Genes: git:C6V83_10585 or ots:OTBS_0016 or ots:OTBS_1841 or hlc:CHINAEXTREME10590

Genes: ots:OTBS_0340, ots:OTBS_0026, ots:OTBS_0027, cst:CLOST_0588, ots:OTBS_0580, ots:OTBS_1018, git:C6V83_10585, ots:OTBS_0016, ots:OTBS_1841, hlc:CHINAEXTREME10590, ots:OTBS_1862, hhm:BN341_18130, haxi:HAALTHF_04080n, ots:OTBS_2156, hip:CGSHiEE_04680, ots:OTBS_0696, cpor:BED41_04860

Subsystem: Pyrimidine metabolism